Benzoate degradation - Haloarcula hispanica ATCC 33960
KEGG pathway hhi00362
Organism: Haloarcula hispanica ATCC 33960 (Prokaryotes > Archaea > Methanobacteriota > Haloarcula)
The steps and any description are KEGG's general ones. This genome's genes are matched to them by orthology.
Class: Metabolism > Xenobiotics biodegradation and metabolism

## Reactions
* Catechol => 2-Hydroxymuconate semialdehyde. Catechol + Oxygen <=> 2-Hydroxymuconate semialdehyde (R00816, EC 1.13.11.2). Catalysed by catechol 2,3-dioxygenase: HAH_1766.
* 3-Oxoadipyl-CoA => Succinyl-CoA + Acetyl-CoA. Succinyl-CoA + Acetyl-CoA <=> CoA + 3-Oxoadipyl-CoA (R00829, EC 2.3.1.16). Catalysed by acetyl-CoA acyltransferase: paaJ (HAH_0096), aca1 (HAH_4354).
* 3-Oxopimeloyl-CoA => Glutaryl-CoA. 3-Oxopimeloyl-CoA + CoA <=> Glutaryl-CoA + Acetyl-CoA (R05586, EC 2.3.1.16). Catalysed by acetyl-CoA acyltransferase: paaJ, aca1.
* Glutaryl-CoA => Crotonoyl-CoA. Glutaryl-CoA + Electron-transferring flavoprotein <=> Crotonoyl-CoA + Reduced electron-transferring flavoprotein + CO2 (R02488, EC 1.3.8.6). Catalysed by glutaryl-CoA dehydrogenase: gcdH (HAH_2482).
* (S)-3-Hydroxybutanoyl-CoA => Acetoacetyl-CoA. (S)-3-Hydroxybutanoyl-CoA + NADP+ <=> Acetoacetyl-CoA + NADPH + H+ (R01976, EC 1.1.1.157). Catalysed by 3-hydroxybutyryl-CoA dehydrogenase: hbd1 (HAH_1008), paaH (HAH_1418), hbd3 (HAH_4353).
* Acetoacetyl-CoA => Acetyl-CoA. 2 Acetyl-CoA <=> CoA + Acetoacetyl-CoA (R00238, EC 2.3.1.16, 2.3.1.9). Catalysed by acetyl-CoA C-acetyltransferase: yqeF (HAH_0717), acaB3 (HAH_1533), acaB4 (HAH_1562), acaB2 (HAH_4356), acaB1 (HAH_4385); acetyl-CoA acyltransferase: paaJ, aca1.
* 3-Sulfocatechol => 2-Hydroxymuconate. 3-Sulfocatechol + Oxygen + H2O <=> 2-Hydroxymuconate + Sulfite (R07795, EC 1.13.11.2). Catalysed by catechol 2,3-dioxygenase: HAH_1766.
